One subsystem of Path2Models BMID000000140282, a genome-scale metabolic model of Magnetococcus sp. (strain MC-1): 27 reactions and 19 genes.
The model assigns no subsystems; reactions are grouped by the KEGG pathway of their KEGG reaction, so a group may be only a fragment of its pathway. Arrows are two-way because the pipeline did not curate directions.

1. ATP:L-aspartate 4-phosphotransferase, EC 2.7.2.4
   ATP + L-aspartate(1-) ⇌ 4-phosphonato-L-aspartic acid(2-) + ADP  (intracellular)
   Genes: Mmc1_0966
   KEGG R00480

2. L-Aspartate-4-semialdehyde:NADP+ oxidoreductase (phosphorylating), EC 1.2.1.11
   H(+) + 4-phosphonato-L-aspartic acid(2-) + NADPH ⇌ L-aspartate 4-semialdehyde + NADP(+) + phosphate  (intracellular)
   Genes: Mmc1_1782
   KEGG R02291

3. L-Homoserine:NAD+ oxidoreductase, EC 1.1.1.3
   H(+) + NADH(2-) + L-aspartate 4-semialdehyde ⇌ L-homoserine zwitterion + NAD(+)  (intracellular)
   Genes: Mmc1_1756
   KEGG R01773

4. L-homoserine:NADP+ oxidoreductase, EC 1.1.1.3
   H(+) + L-aspartate 4-semialdehyde + NADPH ⇌ L-homoserine zwitterion + NADP(+)  (intracellular)
   Genes: Mmc1_1756
   KEGG R01775

5. Acetyl-CoA:L-homoserine O-acetyltransferase, EC 2.3.1.31
   CoA + O-acetyl-L-homoserine zwitterion ⇌ acetyl-CoA(4-) + L-homoserine zwitterion  (intracellular)
   Genes: Mmc1_3190
   KEGG R01776

6. acetyl-CoA:L-serine O-acetyltransferase, EC 2.3.1.30
   CoA + O-acetyl-L-serine zwitterion ⇌ acetyl-CoA(4-) + L-serine  (intracellular)
   Genes: Mmc1_3065
   KEGG R00586

7. 5-Methylthio-5-deoxy-D-ribose-1-phosphate ketol-isomerase, EC 5.3.1.23
   S-methyl-5-thio-alpha-D-ribose 1-phosphate(2-) ⇌ S-methyl-5-thio-D-ribulose 1-phosphate(2-)  (intracellular)
   Genes: Mmc1_1944
   KEGG R04420

8. S-Adenosyl-L-homocysteine hydrolase, EC 3.3.1.1
   S-adenosyl-L-homocysteine + H2O ⇌ homocysteine zwitterion + adenosine  (intracellular)
   Genes: Mmc1_3331
   KEGG R00192

9. O4-succinyl-L-homoserine:hydrogen sulfide S-(3-amino-3-carboxypropyl)transferase, EC 2.5.1.-, 2.5.1.48, 4.2.99.9
   O-succinyl-L-homoserinate(1-) + hydrogen sulfide ⇌ homocysteine zwitterion + succinate(2-)  (intracellular)
   Genes: Mmc1_1942
   KEGG R01288

10. 5-Methyltetrahydrofolate:L-homocysteine S-methyltransferase, EC 2.1.1.13, 2.1.1.14
   L-methionine zwitterion + (6S)-5,6,7,8-tetrahydrofolate ⇌ homocysteine zwitterion + 5-methyltetrahydrofolate(2-)  (intracellular)
   Genes: Mmc1_3690
   KEGG R00946

11. O-acetyl-L-homoserine:hydrogen sulfide S-(3-amino-3-carboxypropyl)transferase, EC 2.5.1.49, 4.2.99.10, 4.2.99.8
   O-acetyl-L-homoserine zwitterion + hydrogen sulfide ⇌ homocysteine zwitterion + acetate  (intracellular)
   Genes: Mmc1_1822
   KEGG R01287

12. O3-acetyl-L-serine:hydrogen-sulfide 2-amino-2-carboxyethyltransferase, EC 2.5.1.47, 2.5.1.49, 2.5.1.65, 4.2.99.8
   acetate + L-cysteine zwitterion ⇌ O-acetyl-L-serine zwitterion + hydrogen sulfide  (intracellular)
   Genes: Mmc1_2102 or Mmc1_3416
   KEGG R00897

13. O3-Acetyl-L-serine acetate-lyase (adding hydrogen sulfide), EC 2.5.1.47, 2.5.1.48
   H(+) + S-sulfo-L-cysteine + acetate ⇌ trioxidosulfanidosulfate(1-) + O-acetyl-L-serine zwitterion  (intracellular)
   Genes: Mmc1_2102
   KEGG R03132

14. 3-Mercaptopyruvate:cyanide sulfurtransferase, EC 2.8.1.2
   pyruvate + trioxidosulfanidosulfate(1-) ⇌ 3-mercaptopyruvate + HSO(3)(-)  (intracellular)
   Genes: Mmc1_0501
   KEGG R03105

15. L-cysteine:2-oxoglutarate aminotransferase, EC 2.6.1.1
   2-oxoglutarate + L-cysteine zwitterion ⇌ 3-mercaptopyruvate + glutamate(1-)  (intracellular)
   Genes: Mmc1_0698
   KEGG R00896

16. L-Cysteine:2-oxoglutarate aminotransferase, EC 2.6.1.1, 2.6.1.3
   2-oxoglutarate + L-cysteine zwitterion ⇌ 3-mercaptopyruvate + L-glutamate  (intracellular)
   Genes: Mmc1_0698
   KEGG R00895

17. L-cysteate:2-oxoglutarate aminotransferase, EC 2.6.1.1
   2-oxoglutarate + L-cysteate(1-) ⇌ 3-sulfonatopyruvate(2-) + L-glutamate  (intracellular)
   Genes: Mmc1_0698
   KEGG R02433

18. 3-sulfino-L-alanine:2-oxoglutarate aminotransferase, EC 2.6.1.-, 2.6.1.1
   2-oxoglutarate + 3-sulfino-L-alanine ⇌ 3-sulfinyl-pyruvate + L-glutamate  (intracellular)
   Genes: Mmc1_0698
   KEGG R02619

19. O-acetyl-L-homoserine acetate-lyase (L-homocysteine forming), EC 2.5.1.49
   H(+) + thioredoxin + trioxidosulfanidosulfate(1-) + O-acetyl-L-homoserine zwitterion ⇌ homocysteine zwitterion + thioredoxin disulfide + acetate + HSO(3)(-)  (intracellular)
   Genes: Mmc1_1822
   KEGG R02026

20. S-Adenosyl-L-methionine:L-homocysteine S-methyltransferase, EC 2.1.1.-, 2.1.1.10
   H(+) + S-adenosyl-L-homocysteine + L-methionine zwitterion ⇌ homocysteine zwitterion + S-adenosyl-L-methionine  (intracellular)
   Genes: Mmc1_3690
   KEGG R00650

21. S-adenosyl-L-methionine carboxy-lyase [(5-deoxy-5-adenosyl)(3-aminopropyl)methylsulfonium-forming], EC 4.1.1.50
   H(+) + S-adenosyl-L-methionine ⇌ CO(2) + S-adenosylmethioninaminium  (intracellular)
   Genes: Mmc1_3177
   KEGG R00178

22. S-adenosylmethioninamine:putrescine 3-aminopropyltransferase, EC 2.5.1.16
   H(+) + spermidine(3+) + 5'-S-methyl-5'-thioadenosine ⇌ putrescine + S-adenosylmethioninaminium  (intracellular)
   Genes: Mmc1_0958 or Mmc1_3170
   KEGG R01920

23. S-adenosylmethioninamine:spermidine 3-aminopropyltransferase, EC 2.5.1.16, 2.5.1.22
   H(+) + 5'-S-methyl-5'-thioadenosine + spermine(4+) ⇌ spermidine(3+) + S-adenosylmethioninaminium  (intracellular)
   Genes: Mmc1_0958 or Mmc1_3170
   KEGG R02869

24. ATP:L-methionine S-adenosyltransferase, EC 2.5.1.6
   H2O + ATP + L-methionine zwitterion ⇌ diphosphate(3-) + S-adenosyl-L-methionine + phosphate  (intracellular)
   Genes: Mmc1_3332
   KEGG R00177

25. Trimethylaminoacetate:L-homosysteine S-methyltransferase, EC 2.1.1.5
   homocysteine zwitterion + betaine ⇌ N,N-dimethylglycine zwitterion + L-methionine zwitterion  (intracellular)
   Genes: Mmc1_3690
   KEGG R02821

26. L-methionine methanethiol-lyase (deaminating;2-oxobutanoate-forming), EC 4.4.1.11
   H2O + L-methionine zwitterion ⇌ NH4(+) + 2-oxobutanoate + methanethiol  (intracellular)
   Genes: Mmc1_0771
   KEGG R00654

27. 5-Methyltetrahydropteroyltri-L-glutamate:L-homocysteine S-methyltransferase, EC 2.1.1.14
   homocysteine zwitterion + 5-methyltetrahydropteroyltri-L-glutamate(4-) ⇌ tetrahydropteroyltri-L-glutamate(4-) + L-methionine zwitterion  (intracellular)
   Genes: Mmc1_3690
   KEGG R04405

Subsystem: Cysteine and methionine metabolism